pair4_20-220GAP (csiro/PLUM): Reactions with no subsystem (part 1 of 2)
Organism: Pseudomonas aeruginosa PAO1
256 reactions and 298 genes.

1. 2-deoxy-D-gluconate 3-dehydrogenase
   2-Deoxy-D-gluconate + NAD+ => 3-Dehydro-2-deoxy-D-gluconate + H+ + NADH  (cytosol)
   Genes: atuG or PA4098 or PA4079 or rhlG

2. 2-Nitropropane Dioxygenase
   2 2-Nitropropane + O2 <=> 2 Acetone + 2 H+ + 2 Nitrite  (cytosol)
   Genes: PA1024

3. assimilatory nitrite reductase
   4 H+ + 3 NADH + Nitrite => H2O + 3 NAD+ + Ammonium hydroxide  (cytosol)
   Genes: nirB and nirD

4. NH4OH dissociation
   H+ + Ammonium hydroxide <=> H2O + Ammonium  (cytosol)

5. 3-aminopropanaldehyde dehydrogenase
   3-aminopropanaldehyde + H2O + NAD+ => beta-Alanine + H+ + NADH  (cytosol)
   Genes: PA5312

6. beta-alanine--pyruvate transaminase
   L-Alanine + Malonate semialdehyde <=> beta-Alanine + Pyruvate  (cytosol)
   Genes: PA0132

7. Biomass reaction for E coli precursor (core) growth
   1.5 3-Phospho-D-glycerate + 3.7 Acetyl-CoA + 1.1 2-Oxoglutarate + 41.3 ATP + 0.4 D-Erythrose 4-phosphate + 0.1 D-Fructose 6-phosphate + 0.1 Glyceraldehyde 3-phosphate + 0.2 D-Glucose 6-phosphate + 3.5 NAD+ + 18.2 NADPH + 1.8 Oxaloacetate + 0.5 Phosphoenolpyruvate + 2.8 Pyruvate + 0.9 alpha-D-Ribose 5-phosphate => 41.3 ADP + 3.7 CoA + 9 H+ + 3.5 NADH + 18.2 NADP+ + 41.3 Phosphate  (cytosol) Closed in the default model.

8. 2-aminoethylphosphonate:pyruvate aminotransferase
   (2-Aminoethyl)phosphonate + Pyruvate <=> L-Alanine + Phosphonoacetaldehyde  (cytosol)
   Genes: phnW

9. Pseudomonas biomass w/ heme
   0.045754 5-Methyltetrahydrofolate + 0.007686 Pseudomonas aeruginosa LPS core + KDO2-lipidA + 4.5e-05 Acetyl-CoA + 0.446559 L-Alanine + 0.000915 AMP + 0.25714 L-Arginine + 0.20955 L-Asparagine + 0.20955 L-Aspartate + 41.8483 ATP + 9.6e-05 cardiolipin + 5e-06 CoA + 0.1153 CTP + 0.079612 L-Cysteine + 0.022602 dATP + 0.023243 dCTP + 0.023243 dGTP + 0.022602 dTTP + 4.5e-05 FAD + 0.22877 L-Glutamine + 0.22877 L-Glutamate + 0.532577 Glycine + 0.140922 Glycogen C6H10O5 + 0.185761 GTP + 41.6918 H2O + 0.082357 L-Histidine + 0.252562 L-Isoleucine + 0.391654 L-Leucine + 0.298316 L-Lysine + 0.133601 L-Methionine + 0.001967 NAD+ + 4.5e-05 NADH + 0.000118 NADP+ + 0.000366 NADPH + 0.001462 phosphatidylethanolamine + 0.025256 Peptidoglycan subunit of Escherichia coli + 0.000353 phosphatidylglycerol + 0.161054 L-Phenylalanine + 1e-06 Protoheme + 0.192166 L-Proline + 3.9e-05 phosphatidylserine + 0.032027 Putrescine + 0.18759 L-Serine + 0.006405 Spermidine + 2e-06 Succinyl-CoA + 0.220534 L-Threonine + 0.049414 L-Tryptophan + 0.119875 L-Tyrosine + 0.002745 UDPglucose + 0.124451 UTP + 0.367862 L-Valine => 41.6918 ADP + 41.6914 H+ + 41.6936 Phosphate + 0.668191 Diphosphate  (cytosol)

10. alanine racemase (irreversible)
   L-Alanine => D-Alanine  (cytosol)
   Genes: dadX

11. D-amino acid oxidase
   D-Alanine + H2O + O2 => Hydrogen peroxide + Ammonium + Pyruvate  (cytosol)
   Genes: PA0534 or PA1489 or PA1567 or PA3456 or PA5309 or PA4548 or PA1028 or PA1918 or dauA or hcnC or PA1267 or PA1565 or PA3424 or PA5145 or PA2776

12. cystathionine b-lyase reversible
   L-Cystathionine + H2O <=> L-Homocysteine + Ammonium + Pyruvate  (cytosol)
   Genes: PA0400

13. glycine betaine transmethylase
   Glycine betaine + L-Homocysteine <=> N,N-Dimethylglycine + L-Methionine  (cytosol)
   Genes: gbt

14. tyrosine transaminase
   2-Oxoglutarate + L-Methionine <=> 2-keto-4-methylthiobutyrate + L-Glutamate  (cytosol)
   Genes: phhC or PA3139

15. 2-keto-4-methylthiobutyrate transamination
   2-keto-4-methylthiobutyrate + L-Tyrosine => 3-(4-hydroxyphenyl)-2-oxopropanoate + L-Methionine  (cytosol)
   Genes: PA3139

16. 2-keto-4-methylthiobutyrate transamination
   2-keto-4-methylthiobutyrate + L-Glutamine => 4-carbamoyl-2-oxobutanate + L-Methionine  (cytosol)
   Genes: PA3139

17. L-2,4-diaminobutyrate:2-ketoglutarate 4-aminotransferase, PvdH
   L-2,4-Diaminobutanoate + 2-Oxoglutarate <=> L-Aspartate 4-semialdehyde + L-Glutamate  (cytosol)
   Genes: pvdH

18. Glutamine transaminase
   L-Glutamate + Pyridoxal 5'-phosphate => 2-Oxoglutarate + Pyridoxamine 5'-phosphate  (cytosol)
   Genes: glyA2 or glyA1

19. delta-aminovalerate aminotransferase
   2-Oxoglutarate + delta-aminovalerate => L-Glutamate + glutarate semialdehyde + 2 H+  (cytosol)

20. aspartate transaminase
   2-Oxoglutarate + L-Aspartate <=> L-Glutamate + Oxaloacetate  (cytosol)
   Genes: aruH

21. glutamate-cysteine ligase
   ATP + L-Cysteine + L-Glutamate => ADP + gamma-L-Glutamyl-L-cysteine + H+ + Phosphate  (cytosol)
   Genes: gshA

22. oxaloacetate decarboxylase;
   H+ + Oxaloacetate => CO2 + Pyruvate  (cytosol)
   Genes: PA5435

23. glutarate-semialdehyde dehydrogenase
   glutarate semialdehyde + H2O + NAD+ => Glutarate + 2 H+ + NADH  (cytosol)

24. glutaryl-coa synthetase
   ATP + CoA + Glutarate => ADP + Glutaryl-CoA + Phosphate  (cytosol)

25. glutaryl-CoA dehydrogenase
   FAD + Glutaryl-CoA + H+ => trans-But-2-enoyl-CoA + CO2 + FADH2  (cytosol)
   Genes: gcdH

26. 2-oxoglutarate dehydrogenase
   2-Oxoglutarate + CoA + NAD+ => CO2 + NADH + Succinyl-CoA  (cytosol)
   Genes: lpd3 and sucA and sucB

27. 3-oxoadipate CoA-transferase
   3-Oxoadipate + Succinyl-CoA <=> 3-Oxoadipyl-CoA + Succinate  (cytosol)
   Genes: dhcA and dhcB

28. 3-oxoadipyl-CoA thiolase
   CoA + 3-Oxoadipyl-CoA => Acetyl-CoA + Succinyl-CoA  (cytosol)
   Genes: pcaF

29. acetyl-CoA C-acetyltransferase
   2 Acetyl-CoA => Acetoacetyl-CoA + CoA  (cytosol)
   Genes: atoB

30. acetyl-CoA C-acyltransferase (2-Methyl-3-acetoacetyl-CoA)
   2-Methyl-3-acetoacetyl-CoA + CoA <=> Acetyl-CoA + Propanoyl-CoA  (cytosol)
   Genes: PA1736

31. Acetyl-CoA:L-homoserine O-acetyltransferase
   Acetyl-CoA + L-Homoserine <=> O-Acetyl-L-homoserine + CoA  (cytosol)
   Genes: metX

32. O-acetylhomoserine lysase (L-cysteine)
   O-Acetyl-L-homoserine + L-Cysteine => Acetate + L-Cystathionine + H+  (cytosol)
   Genes: PA0400

33. phosphotransacetylase
   Acetyl-CoA + Phosphate => Acetyl phosphate + CoA  (cytosol)
   Genes: pta

34. 8-amino-7-oxononanoate synthase
   L-Alanine + H+ + Pimeloyl-CoA <=> 8-Amino-7-oxononanoate + CO2 + CoA  (cytosol)
   Genes: bioF

35. adenosylmethionine-8-amino-7-oxononanoate transaminase
   8-Amino-7-oxononanoate + S-Adenosyl-L-methionine <=> S-Adenosyl-4-methylthio-2-oxobutanoate + 7,8-Diaminononanoate  (cytosol)
   Genes: bioA

36. dethiobiotin synthase
   ATP + CO2 + 7,8-Diaminononanoate <=> ADP + Dethiobiotin + 3 H+ + Phosphate  (cytosol)
   Genes: bioD

37. Pseudomonas aeruginosa LPS lumped L-ala and CONH2 addition reaction
   Pseudomonas aeruginosa LPS core precursor 7 + KDO2-lipidA + L-Alanine + Carbamoyl phosphate => Pseudomonas aeruginosa LPS core + KDO2-lipidA + H2O + Phosphate  (cytosol)

38. Pseudomonas aeruginosa LPS A-band synthesis
   Pseudomonas aeruginosa LPS core + KDO2-lipidA + Rha-(a1,2)-Rha-(a1,3)-Rha-(a1,3)-Rha-(a1,3)-N-acetylglucosamine pyrophosphorylundecaprenol => Pseudomonas aeruginosa A-band lipopolysaccharide + Undecaprenyl diphosphate  (cytosol)

39. Pseudomonas aeruginosa LPS B band synthesis
   Pseudomonas aeruginosa LPS core + KDO2-lipidA + Man(2NAc3N)(3,-CH3C=NH)A-(beta1,4)-Man(2NAc3NAc)A-(beta1,3)-Fuc2NAc-PP-Undecaprenyl => Pseudomonas aeruginosa B-band lipopolysaccharide + Undecaprenyl diphosphate  (cytosol)
   Genes: wzx and wzy and wzz

40. 2-phosphonoacetaldehyde hydrolase
   H2O + Phosphonoacetaldehyde => Acetaldehyde + Phosphate  (cytosol)
   Genes: phnX

41. alcohol dehydrogenase (ethanol, ubq8)
   Ethanol + Ubiquinone-8 <=> Acetaldehyde + Ubiquinol-8  (cytosol)
   Genes: adhA or (exaA and exaB)

42. glycine hydroxymethyltransferase
   Acetaldehyde + Glycine => L-Threonine  (cytosol)
   Genes: glyA1 or glyA2 or glyA3

43. Threonine dehydrogenase
   CoA + L-Threonine => Acetyl-CoA + Glycine + H2  (cytosol)
   Genes: PA2188 or PA4097 or fdhA or PA2119 or PA2158 or PA4153

44. glycine hydroxymethyltransferase
   L-Serine + 5,6,7,8-Tetrahydrofolate <=> Glycine + H2O + 5,10-Methylenetetrahydrofolate  (cytosol)
   Genes: glyA1 or glyA2 or glyA3

45. carboxyphosphonoenolpyruvate phosphonomutase
   1-Carboxyvinyl carboxyphosphonate + 0.5 H2 => 3-(Hydrohydroxyphosphoryl)pyruvate + CO2  (cytosol)
   Genes: prpB

46. 3-demethylubiquinone-9 3-methyltransferase
   3-Demethylubiquinone-9 + S-Adenosyl-L-methionine <=> S-Adenosyl-L-homocysteine + H+ + ubiquinone-9  (cytosol)
   Genes: ubiG

47. 3-hydroxybutyrate dehydrogenase
   (R)-3-Hydroxybutanoate + NAD+ <=> Acetoacetate + H+ + NADH  (cytosol)
   Genes: bdhA

48. acetoacetyl-CoAsynthetase
   Acetoacetate + ATP + CoA => Acetoacetyl-CoA + AMP + Diphosphate  (cytosol)
   Genes: PA1997

49. 4a-hydroxytetrahydrobiopterin dehydratase;
   (6R)-6-(L-erythro-1,2-Dihydroxypropyl)-5,6,7,8-tetrahydro-4a-hydroypterin <=> (6R)-6-(L-erythro-1,2-Dihydroxypropyl)-7,8-dihydro-6H-pterin + H2O  (cytosol)
   Genes: phhB

50. 4-hydroxyphenylacetate 3-monooxygenase
   4-Hydroxyphenylacetate + H+ + NADH + O2 <=> 3,4-Dihydroxyphenylacetate + H2O + NAD+  (cytosol)
   Genes: hpaA and hpaC

51. homoprotocatechuate 2,3-dioxygenase
   3,4-Dihydroxyphenylacetate + O2 <=> 5-Carboxymethyl-2-hydroxymuconate semialdehyde + 2 H+  (cytosol)
   Genes: hpcB

52. 5-carboxy-2-hydroxymuconate semialdehyde dehydrogenase
   5-Carboxymethyl-2-hydroxymuconate semialdehyde + H2O + NAD+ <=> 5-Carboxymethyl-2-hydroxymuconate + H+ + NADH  (cytosol)
   Genes: hpcC

53. Acyl-[acyl-carrier-protein]:malonyl-[acyl-carrier-protein] C-acyltransferase (decarboxylating)
   Acetyl-ACP + H+ + Malonyl-[acyl-carrier protein] => acyl carrier protein + Acetoacetyl-ACP + CO2  (cytosol)
   Genes: PA5174 or fabF1 or fabB

54. (3R)-3-Hydroxybutanoyl-[acyl-carrier protein]:NADP+ oxidoreductase
   Acetoacetyl-ACP + H+ + NADPH => (3R)-3-Hydroxybutanoyl-[acyl-carrier protein] + NADP+  (cytosol)
   Genes: PA1827 or PA4148 or PA4162 or PA3106 or PA3106 or PA4786 or PA5524 or fabG

55. (3R)-3-Hydroxybutanoyl-[acyl-carrier-protein] hydro-lyase
   (3R)-3-Hydroxybutanoyl-[acyl-carrier protein] => But-2-enoyl-[acyl-carrier protein] + H2O  (cytosol)
   Genes: fabA or fabZ

56. Butyryl-[acyl-carrier protein]:malonyl-CoA C-acyltransferase
   But-2-enoyl-[acyl-carrier protein] + H+ + NADH => Butyryl-[acyl-carrier protein] + NAD+  (cytosol)
   Genes: fabI

57. Butyryl-[acyl-carrier protein]:malonyl-[acyl-carrier-protein]C-acyltransferase (decarboxylating)
   Butyryl-[acyl-carrier protein] + H+ + Malonyl-[acyl-carrier protein] => 3-Oxohexanoyl-[acyl-carrier protein] + acyl carrier protein + CO2  (cytosol)
   Genes: fabB

58. (3R)-3-Hydroxyhexanoyl-[acyl-carrier-protein]:NADP+ oxidoreductase
   3-Oxohexanoyl-[acyl-carrier protein] + H+ + NADPH => (R)-3-Hydroxyhexanoyl-[acp] + NADP+  (cytosol)
   Genes: fabG or PA1827 or PA4148 or PA4162 or PA3106 or PA3106 or PA4786 or PA5524

59. (3R)-3-Hydroxybutanoyl-[acyl-carrier-protein] hydro-lyase
   (R)-3-Hydroxyhexanoyl-[acp] => trans-Hex-2-enoyl-[acp] + H2O  (cytosol)
   Genes: fabA or fabZ

60. Hexanoyl-[acyl-carrier protein]:malonyl-CoA C-acyltransferase
   trans-Hex-2-enoyl-[acp] + H+ + NADH => Hexanoyl-[acyl-carrier protein] + NAD+  (cytosol)
   Genes: fabI

61. Hexanoyl-[acyl-carrier protein]:malonyl-[acyl-carrier-protein] C-acyltransferase
   H+ + Hexanoyl-[acyl-carrier protein] + Malonyl-[acyl-carrier protein] => 3-Oxooctanoyl-[acyl-carrier protein] + acyl carrier protein + CO2  (cytosol)
   Genes: fabB

62. (3R)-3-Hydroxyoctanoyl-[acyl-carrier-protein]:NADP+ oxidoreductase
   3-Oxooctanoyl-[acyl-carrier protein] + H+ + NADPH => (R)-3-Hydroxyoctanoyl-[acyl-carrier protein] + NADP+  (cytosol)
   Genes: fabG or PA1827 or PA4148 or PA4162 or PA3106 or PA3106 or PA4786 or PA5524

63. ((3R)-3-Hydroxybutanoyl-[acyl-carrier-protein] hydro-lyase
   (R)-3-Hydroxyoctanoyl-[acyl-carrier protein] => trans-Oct-2-enoyl-[acp] + H2O  (cytosol)
   Genes: fabA or fabZ

64. Octanoyl-[acyl-carrier protein]:malonyl-CoA C-acyltransferase
   trans-Oct-2-enoyl-[acp] + H+ + NADH => NAD+ + Octanoyl-[acyl-carrier protein]  (cytosol)
   Genes: fabI

65. Octanoyl-[acyl-carrier protein]:malonyl-[acyl-carrier-protein]   C-acyltransferase (decarboxylating)
   H+ + Malonyl-[acyl-carrier protein] + Octanoyl-[acyl-carrier protein] => 3-Oxodecanoyl-[acyl-carrier protein] + acyl carrier protein + CO2  (cytosol)
   Genes: fabB

66. (3R)-3-Hydroxydecanoyl-[acyl-carrier-protein]:NADP+ oxidoreductase
   3-Oxodecanoyl-[acyl-carrier protein] + H+ + NADPH => (3R)-3-Hydroxydecanoyl-[acyl-carrier protein] + NADP+  (cytosol)
   Genes: rhlG or PA1827 or PA4148 or PA4162 or PA3106 or PA3106 or PA4786 or PA5524 or fabG

67. (3R)-3-Hydroxydecanoyl-[acyl-carrier-protein]:NADP+ oxidoreductase
   3-Oxodecanoyl-[acyl-carrier protein] + H+ + NADPH <=> (3R)-3-Hydroxydecanoyl-[acyl-carrier protein] + NADP+  (cytosol)
   Genes: fabA

68. acyl-[acyl-carrier-protein]-UDP-N-acetylglucosamine O-acyltransferase
   (3R)-3-Hydroxydecanoyl-[acyl-carrier protein] + UDP-N-acetyl-D-glucosamine => acyl carrier protein + UDP-3-O-(3OH-C10:0)-N-acetylglucosamine  (cytosol)
   Genes: lpxA

69. UDP-3-0-acyl N-acetylglucosamine deacetylase
   UDP-3-O-(3OH-C10:0)-N-acetylglucosamine + H2O => UDP-3-O-(3OH-C10:0)-D-glucosamine + Acetate  (cytosol)
   Genes: lpxC

70. Pseudomonas UDP-3-O-(acyl)glucosamine acyltransferase
   (R)-3-Hydroxydodecanoyl-[acyl-carrier protein] + UDP-3-O-(3OH-C10:0)-D-glucosamine => acyl carrier protein + UDP-2-NH-(3OH-C12:0),3-O-(3OH-C10:0)glucosamine + H+  (cytosol)
   Genes: lpxD

71. pseudomonas Lipid A disaccaride synthase
   Pseudomonas aeruginosa Lipid X + UDP-2-NH-(3OH-C12:0),3-O-(3OH-C10:0)glucosamine => Pseudomonas Lipid A Disaccharide + H+ + UDP  (cytosol)
   Genes: lpxB

72. Pseudomonas Tetraacyldisaccharide 4'kinase
   Pseudomonas Lipid A Disaccharide + ATP => Pseudomonas aeruginosa Lipid A precursor + ADP + H+  (cytosol)
   Genes: lpxK

73. Pseudomonas Lipid A Reaction
   2-hydroxydodecanoyl-[acyl-carrier protein] + Pseudomonas aeruginosa Lipid A precursor + Dodecanoyl-ACP (n-C12:0ACP) => 2 acyl carrier protein + Pseudomonas aeruginosa Lipid A  (cytosol)
   Genes: PA0011 or PA3242

74. 3-deoxy-D-manno-octulosonic acid transferase
   Pseudomonas aeruginosa Lipid A + CMP-3-deoxy-D-manno-octulosonate => Pseudomonas aeruginosa KDO-lipidA + CMP + H+  (cytosol)
   Genes: waaA

75. 3-deoxy-D-manno-octulosonic acid transferase
   Pseudomonas aeruginosa KDO-lipidA + CMP-3-deoxy-D-manno-octulosonate => Pseudomonas aeruginosa KDO2-lipidA + CMP + H+  (cytosol)
   Genes: waaA

76. heptosyltransferase I
   Pseudomonas aeruginosa KDO2-lipidA + ADP-L-glycero-D-manno-heptose => Pseudomonas aeruginosa LPS core precursor 1 + KDO2-lipidA + ADP  (cytosol)
   Genes: waaC

77. heptosyltransferase II
   Pseudomonas aeruginosa LPS core precursor 1 + KDO2-lipidA + ADP-L-glycero-D-manno-heptose => Pseudomonas aeruginosa LPS core precursor 2 + KDO2-lipidA + ADP  (cytosol)
   Genes: waaF

78. alpha 1,3-glucosyltransferase
   Pseudomonas aeruginosa LPS core precursor 2 + KDO2-lipidA + UDPgalactose => Pseudomonas aeruginosa LPS core precursor 3 + KDO2-lipidA + UDP  (cytosol)
   Genes: waaG

79. alpha 1,3-glucosyltransferase
   Pseudomonas aeruginosa LPS core precursor 3 + KDO2-lipidA + 3 UDPglucose => Pseudomonas aeruginosa LPS core precursor 4 + KDO2-lipidA + 3 UDP  (cytosol)
   Genes: waaG

80. L-rhamnotransferase
   Pseudomonas aeruginosa LPS core precursor 4 + KDO2-lipidA + 2 dTDP-6-deoxy-L-mannose => Pseudomonas aeruginosa LPS core precursor 5 + KDO2-lipidA + 2 dTDP  (cytosol)

81. b-D-glucosyltransferase
   Pseudomonas aeruginosa LPS core precursor 5 + KDO2-lipidA + UDPglucose => Pseudomonas aeruginosa LPS core precursor 6 + KDO2-lipidA + UDP  (cytosol)
   Genes: waaG

82. Pseudomonas aeruginosa LPS lumped 2,4,and 6 heptokinases
   Pseudomonas aeruginosa LPS core precursor 6 + KDO2-lipidA + 3 ATP => Pseudomonas aeruginosa LPS core precursor 7 + KDO2-lipidA + 3 ADP + 3 H+  (cytosol)
   Genes: waaP and PA5008

83. Pseudomonas lipid A reaction 2
   Pseudomonas aeruginosa Lipid A precursor + 2 Dodecanoyl-ACP (n-C12:0ACP) => 2 acyl carrier protein + Pseudomonas aeruginosa Lipid A  (cytosol)
   Genes: PA3242

84. rhamnosyltransferase chain A
   (3R)-3-Hydroxydecanoyl-[acyl-carrier protein] + CoA => (S)-3-Hydroxydecanoyl-CoA + acyl carrier protein  (cytosol)
   Genes: rhlA

85. poly(3-hydroxyalkanoic acid) synthase
   2 (S)-3-Hydroxydecanoyl-CoA => beta-hydroxydecanoyl-beta-hydroxydecanoyl-S-CoA + CoA  (cytosol)
   Genes: phaC1 or phaC2

86. unknown enzyme
   beta-hydroxydecanoyl-beta-hydroxydecanoyl-S-CoA + H2O => 3-hydroxydecanoyl-3-hydroxydecanoate + CoA  (cytosol)

87. rhamnosyltransferase chain B
   3-hydroxydecanoyl-3-hydroxydecanoate + dTDP-4-dehydro-6-deoxy-L-mannose + H+ => dTDP + L-rhamnosyl-3-hydroxydecanoyl-3-hydroxydecanoate  (cytosol)
   Genes: rhlB

88. rhamnosyltransferase 2
   dTDP-4-dehydro-6-deoxy-L-mannose + H+ + L-rhamnosyl-3-hydroxydecanoyl-3-hydroxydecanoate => dTDP + L-rhamnosyl-Lrhamnosyl-3-hydroxydecanoyl-3-hydroxydecanoate  (cytosol)
   Genes: rhlC

89. HHQ synthesis
   3-Oxodecanoyl-[acyl-carrier protein] + Anthranilate + H+ => acyl carrier protein + CO2 + H2O + 2-heptyl-4-quinolone  (cytosol)
   Genes: pqsA and pqsB and pqsC and pqsD

90. probable FAD-dependent monooxygenase
   FADH2 + 2-heptyl-4-quinolone + O2 => FAD + H2O + 2-heptyl-3-hydroxy-4-quinolone  (cytosol)
   Genes: pqsH

91. N-butyryl-L-homoserine lactone synthase
   S-Adenosyl-L-methionine + Butyryl-[acyl-carrier protein] => 5-Methylthioadenosine + acyl carrier protein + H+ + N-butyryl-L-homoserine lactone  (cytosol)
   Genes: rhlI

92. C4-homoserine lactone acylase
   H2O + N-butyryl-L-homoserine lactone => Butyrate + H+ + homoserine lactone  (cytosol)
   Genes: pvdQ

93. homoserine lactonase
   H2O + homoserine lactone => L-Homoserine  (cytosol)

94. adenosylcobyric acid synthase
   Adenosyl cobyrinate diamide + 4 ATP + 4 L-Glutamine + 4 H2O => adenosyl-cobyric acid + 4 ADP + 4 L-Glutamate + 4 H+ + 4 Phosphate  (cytosol)
   Genes: cobQ

95. phenazine-1-carboxylic acid synthesis, step 1
   Chorismate + L-Glutamine => 2-amino-2-deoxyisochorismic acid + L-Glutamate  (cytosol)
   Genes: phzE1 or phzE2

96. phenazine-1-carboxylic acid synthesis, step 2
   2-amino-2-deoxyisochorismic acid + H2O => trans-2,3-dihydro-3-hydroxyanthranilic acid + H+ + Pyruvate  (cytosol)
   Genes: phzD1 or phzD2

97. phenazine-1-carboxylic acid synthesis, step 3
   2 trans-2,3-dihydro-3-hydroxyanthranilic acid => CO2 + 2 H2O + 4 H+ + phenazine-1-carboxylic acid  (cytosol)
   Genes: (phzA2 and phzB2 and phzC2 and phzF2 and phzG2) or (phzA1 and phzB1 and phzC1 and phzF1 and phzG1)

98. 1-hydroxyphenazine synthase
   H+ + NADH + O2 + phenazine-1-carboxylic acid => 1-hydroxyphenazine + CO2 + H2O + NAD+  (cytosol)
   Genes: phzS

99. probable phenazine-specific methyltransferase
   S-Adenosyl-L-methionine + phenazine-1-carboxylic acid => 5-methylphenazine-1-carboxylic acid betaine + S-Adenosyl-L-homocysteine  (cytosol)
   Genes: phzM

100. pyocyanin synthesis
   5-methylphenazine-1-carboxylic acid betaine + H+ + NADH + O2 => CO2 + H2O + NAD+ + pyocyanin  (cytosol)
   Genes: phzS

101. phenazine-1-carboxamide synthetase
   ATP + L-Glutamine + H2O + phenazine-1-carboxylic acid => AMP + L-Glutamate + 2 H+ + phenazine-1-carboxamide + Diphosphate  (cytosol)
   Genes: phzH

102. agmatine deiminase
   Agmatine + H2O => N-Carbamoylputrescine + H+ + Ammonia  (cytosol)
   Genes: aguA

103. N-carbamoylputrescine amidohydrolase
   N-Carbamoylputrescine + H2O + H+ => CO2 + Ammonia + Putrescine  (cytosol)
   Genes: aguB

104. acetohydroxy acid isomeroreductase
   (S)-2-Acetolactate + H+ + NADPH => (R)-2,3-Dihydroxy-3-methylbutanoate + NADP+  (cytosol)
   Genes: ilvC

105. Poly(beta-d-mannuronate) lyase precursor
   2 GDP-D-mannuronate => Alginate + 2 GDP  (cytosol)
   Genes: alg44 and alg8

106. alginate-c5-mannuronan-epimerase
   Alginate => Epimerized Alginate Dimer  (cytosol)
   Genes: algG and algK and algX

107. alginate o-acetyltransferase
   Acetyl-ACP + Epimerized Alginate Dimer => acyl carrier protein + Acetylated Alginate  (cytosol)
   Genes: algF and algI and algJ

108. anthranilate synthase
   Chorismate + L-Glutamine => Anthranilate + L-Glutamate + H+ + Pyruvate  (cytosol)
   Genes: (phnA and phnB) or (trpE and trpG)

109. Ap4A hydrolase, reversible
   P1,P4-Bis(5'-adenosyl) tetraphosphate + H2O <=> 2 ADP + 2 H+  (cytosol)
   Genes: apaH

110. arginine deiminase
   L-Arginine + H2O <=> L-Citrulline + H+ + Ammonia  (cytosol)
   Genes: arcA

111. arsenate reductase
   Arsenate + glutaredoxin (reduced) <=> Arsenite + glutaredoxin (disulfide)  (cytosol)
   Genes: PA0950

112. L-aspartate oxidase
   L-Aspartate + Dihydroxyacetone phosphate + FAD => FADH2 + 2 H2O + H+ + Phosphate + Quinolinate  (cytosol)
   Genes: nadA and nadB

113. betaine-aldehyde dehydrogenase
   Betaine aldehyde + H2O + NAD+ => Glycine betaine + 2 H+ + NADH  (cytosol)
   Genes: PA4073 or PA5312 or PA1027 or PA3504 or PA4189 or betB or PA0219 or exaC or PA4022 or PA4899 or PA2125

114. Benzoate dioxygenase (complex)
   Benzoate + 2 H+ + NADH + O2 => cis-1,2-dihydroxycyclohexa-3,5-diene-1-carboxylate + NAD+  (cytosol)
   Genes: xylX and xylY and xylZ

115. benzoylformate decarboxylase
   alpha-Oxo-benzeneacetic acid <=> Benzaldehyde + CO2  (cytosol)
   Genes: mdlC

116. (R,R)-butanediol dehydrogenase
   (R,R)-2,3-Butanediol + NAD+ <=> (R)-Acetoin + H+ + NADH  (cytosol)
   Genes: PA4153

117. Biotin:CoA ligase (AMP-forming)
   ATP + Biotin + H+ => Biotinyl-5'-AMP + Diphosphate  (cytosol)
   Genes: birA

118. Catechol 1,2-dioxygenase
   Catechol + O2 => cis,cis-muconate  (cytosol)
   Genes: catA

119. Muconate cycloisomerase
   2,5-Dihydro-5-oxofuran-2-acetate <=> H+ + cis,cis-Hexadienedioate  (cytosol)
   Genes: catB

120. Muconolactone delta-isomerase
   2,5-Dihydro-5-oxofuran-2-acetate <=> 5-Oxo-4,5-dihydrofuran-2-acetate  (cytosol)
   Genes: catC

121. 4-carboxymuconolactone decarboxylase
   2-Carboxy-2,5-dihydro-5-oxofuran-2-acetate + H+ <=> 5-Oxo-4,5-dihydrofuran-2-acetate + CO2  (cytosol)
   Genes: pcaC or PA4486